MetaCyc:3,8-divinyl-chlorophyllide a biosynthesis I (aerobic, light-dependent) in Arabidopsis thaliana
Subsystem of Model Exported from COBRA Toolbox (emilpaulitz/PCM), a genome-scale metabolic model of Arabidopsis thaliana. It holds 4 reactions and 8 genes.

1. uroporphyrinogen III decarboxylase d0, EC 4.1.1.37
   4 H+, proton + Uroporphyrinogen_III => 4 CO2, carbon dioxide + Coproporphyrinogen_III  (chloroplast)
   Genes: LOC117909269 or LOC117929168 or lcl_NC_048443.1_prot_XP_034705286.1_2296

2. coproporphyrinogen III oxidase d0, EC 1.3.3.3
   O2, oxygen + 2 H+, proton + Coproporphyrinogen_III => 2 H2O, water + 2 CO2, carbon dioxide + Protoporphyrinogen_IX  (chloroplast)
   Genes: LOC117911362 or lcl_NC_048433.1_prot_XP_034681599.1_1549

3. protoporphyrinogen-IX:oxygen oxidoreductase, EC 1.3.3.4
   3 O2, oxygen + Protoporphyrinogen_IX => 3 Hydrogen peroxide + Protoporphyrin  (chloroplast)
   Genes: LOC117919088

4. magnesium-protoporphyrin IX monomethyl ester (oxidative) cyclase, EC 1.14.13.81
   NADPH + O2, oxygen + H+, proton + 13(1)-Hydroxy-magnesium-protoporphyrin IX 13-monomethyl ester => 2 H2O, water + NADP+ + 13(1)-Oxo-magnesium-protoporphyrin IX 13-monomethyl ester  (chloroplast)
   Genes: LOC117919975 or lcl_NC_048438.1_prot_XP_034693195.1_696

Genes: LOC117919088, LOC117909269, LOC117929168, lcl_NC_048443.1_prot_XP_034705286.1_2296, LOC117911362, lcl_NC_048433.1_prot_XP_034681599.1_1549, LOC117919975, lcl_NC_048438.1_prot_XP_034693195.1_696